# Metabolic pathways - Candidatus Methylopumilus planktonicus (part 4 of 5)
KEGG pathway mbat01100
Organism: Candidatus Methylopumilus planktonicus (Prokaryotes > Bacteria > Betaproteobacteria > Methylopumilus)
The steps and any description are KEGG's general ones. This genome's genes are matched to them by orthology.

[Pantothenate biosynthesis, valine/L-aspartate => pantothenate (module M00119, partly present)]
Step 5: (R)-Pantoate + beta-Alanine <=> Pantothenate. ATP + (R)-Pantoate + beta-Alanine <=> AMP + Diphosphate + Pantothenate (R02473, EC 6.3.2.1). Catalysed by pantoate--beta-alanine ligase: panC (BN1208_1107).

[Adenine ribonucleotide degradation, AMP => Urate (module M00958, partly present)]
Step 1: AMP <=> IMP. Reaction R00181. No gene is listed for this step.
Step 2: IMP <=> Inosine. IMP + H2O <=> Inosine + Orthophosphate (R01126, EC 3.1.3.5). Catalysed by 5'/3'-nucleotidase: surE (BN1208_0446).
Step 3: From the substrate of step 1: AMP <=> Adenosine. AMP + H2O <=> Adenosine + Orthophosphate (R00183, EC 3.1.3.5). Catalysed by 5'/3'-nucleotidase: surE.
Step 4: Adenosine <=> Inosine. Adenosine + H2O <=> Inosine + Ammonia (R01560, EC 3.5.4.4). Catalysed by purine-nucleoside/S-methyl-5'-thioadenosine phosphorylase / adenosine deaminase: yfiH (BN1208_0887).
Step 5: Inosine <=> Hypoxanthine. Inosine + Orthophosphate <=> Hypoxanthine + alpha-D-Ribose 1-phosphate (R01863, EC 2.4.2.1). Catalysed by purine-nucleoside/S-methyl-5'-thioadenosine phosphorylase / adenosine deaminase: yfiH; purine/pyrimidine-nucleoside phosphorylase: BN1208_0696.
Step 6: Hypoxanthine <=> Xanthine. Reaction R01768 or R01769. No gene is listed for this step.
Step 7: Xanthine <=> Urate. Reaction R02103 or R02107. No gene is listed for this step.

[Tyrosine biosynthesis, chorismate => HPP => tyrosine (module M00025, partly present)]
Step 1: Chorismate <=> Prephenate (R01715, EC 5.4.99.5). Catalysed by chorismate mutase / prephenate dehydratase: pheA (BN1208_0717).
Step 2: Prephenate <=> 3-(4-Hydroxyphenyl)pyruvate. Prephenate + NAD+ <=> 3-(4-Hydroxyphenyl)pyruvate + CO2 + NADH + H+ (R01728, EC 1.3.1.12). Catalysed by prephenate dehydrogenase: BN1208_0660.
Step 3: 3-(4-Hydroxyphenyl)pyruvate <=> L-Tyrosine. L-Tyrosine + 2-Oxoglutarate <=> 3-(4-Hydroxyphenyl)pyruvate + L-Glutamate (R00734, EC 2.6.1.1, 2.6.1.9). Catalysed by aspartate aminotransferase: aspC (BN1208_0744); histidinol-phosphate aminotransferase: hisC.

[Methionine degradation (module M00035, partly present)]
Step 1: L-Methionine <=> S-Adenosyl-L-methionine. Orthophosphate + Diphosphate + S-Adenosyl-L-methionine <=> ATP + L-Methionine + H2O (R00177, EC 2.5.1.6). Catalysed by S-adenosylmethionine synthetase: metK (BN1208_0109).
Step 2: S-Adenosyl-L-methionine <=> S-Adenosyl-L-homocysteine. S-Adenosyl-L-methionine + DNA cytosine <=> S-Adenosyl-L-homocysteine + 5-Methylcytosine in DNA (R04858, EC 2.1.1.37). Catalysed by DNA (cytosine-5)-methyltransferase 1: bspMIM (BN1208_0493), BN1208_0494, ddeIM (BN1208_0502).
Step 3: S-Adenosyl-L-homocysteine <=> L-Homocysteine. S-Adenosyl-L-homocysteine + H2O <=> Adenosine + L-Homocysteine (R00192, EC 3.13.2.1). Catalysed by adenosylhomocysteinase: ahcY (BN1208_0110).
Step 4: L-Serine + L-Homocysteine <=> L-Cystathionine. Reaction R01290. No gene is listed for this step.

[Isoleucine biosynthesis, pyruvate => 2-oxobutanoate (module M00535, partly present)]
Step 1: Pyruvate <=> (R)-2-Methylmalate. Reaction R07399. No gene is listed for this step.
Step 2: (R)-2-Methylmalate <=> 2-Methylmaleate. (R)-2-Methylmalate <=> 2-Methylmaleate + H2O (R03896, EC 4.2.1.35). Catalysed by 3-isopropylmalate/(R)-2-methylmalate dehydratase large subunit: leuC; 3-isopropylmalate/(R)-2-methylmalate dehydratase small subunit: leuD.
Step 3: 2-Methylmaleate <=> D-erythro-3-Methylmalate. 2-Methylmaleate + H2O <=> D-erythro-3-Methylmalate (R03898, EC 4.2.1.35). Catalysed by 3-isopropylmalate/(R)-2-methylmalate dehydratase large subunit: leuC; 3-isopropylmalate/(R)-2-methylmalate dehydratase small subunit: leuD.
Step 4: D-erythro-3-Methylmalate <=> 2-Oxobutanoate. 2-Oxobutanoate + CO2 + NADH + H+ <=> D-erythro-3-Methylmalate + NAD+ (R00994, EC 1.1.1.85). Catalysed by 3-isopropylmalate dehydrogenase: leuB.

[dTDP-L-Rha biosynthesis, Glc-1P => dTDP-L-Rha (module M00793, partly present)]
Step 1: D-Glucose 1-phosphate <=> dTDP-glucose. Reaction R02328. No gene is listed for this step.
Step 2: dTDP-glucose <=> dTDP-4-oxo-6-deoxy-D-glucose. dTDP-glucose <=> dTDP-4-oxo-6-deoxy-D-glucose + H2O (R06513, EC 4.2.1.46). Catalysed by dTDP-glucose 4,6-dehydratase: rmlB (BN1208_0935).
Step 3: dTDP-4-oxo-6-deoxy-D-glucose <=> dTDP-4-dehydro-beta-L-rhamnose (R06514, EC 5.1.3.13). Catalysed by dTDP-4-dehydrorhamnose 3,5-epimerase: rfbC (BN1208_0918), rmlC (BN1208_0933).
Step 4: dTDP-4-dehydro-beta-L-rhamnose <=> dTDP-L-rhamnose. dTDP-L-rhamnose + NADP+ <=> dTDP-4-dehydro-beta-L-rhamnose + NADPH + H+ (R02777, EC 1.1.1.133). Catalysed by dTDP-4-dehydrorhamnose reductase: rmlD (BN1208_0934).

[Thiamine salvage pathway, HMP/HET => TMP (module M00899, partly present)]
Step 1: 5-(2-Hydroxyethyl)-4-methylthiazole <=> 4-Methyl-5-(2-phosphooxyethyl)thiazole. Reaction R04448. No gene is listed for this step.
Step 2: New starting compound: 4-Amino-5-hydroxymethyl-2-methylpyrimidine <=> 4-Amino-2-methyl-5-(phosphooxymethyl)pyrimidine. ATP + 4-Amino-5-hydroxymethyl-2-methylpyrimidine <=> ADP + 4-Amino-2-methyl-5-(phosphooxymethyl)pyrimidine (R03471, EC 2.7.1.49). Catalysed by hydroxymethylpyrimidine/phosphomethylpyrimidine kinase: BN1208_1375.
Step 3: 4-Amino-2-methyl-5-(phosphooxymethyl)pyrimidine <=> 4-Amino-5-hydroxymethyl-2-methylpyrimidine diphosphate. Reaction R04509 (BN1208_1375), as in step 7 of module M00895.
Step 4: 4-Amino-5-hydroxymethyl-2-methylpyrimidine diphosphate + 4-Methyl-5-(2-phosphooxyethyl)thiazole <=> Thiamin monophosphate. 4-Amino-5-hydroxymethyl-2-methylpyrimidine diphosphate + 4-Methyl-5-(2-phosphooxyethyl)thiazole <=> Diphosphate + Thiamin monophosphate (R03223, EC 2.5.1.3). Catalysed by thiamine-phosphate pyrophosphorylase: thiE.

[Serine biosynthesis, glycerate-3P => serine (module M00020, partly present)]
Step 1: 3-Phospho-D-glycerate <=> 3-Phosphonooxypyruvate. Reaction R01513. No gene is listed for this step.
Step 2: 3-Phosphonooxypyruvate <=> O-Phospho-L-serine. O-Phospho-L-serine + 2-Oxoglutarate <=> 3-Phosphonooxypyruvate + L-Glutamate (R04173, EC 2.6.1.52). Catalysed by phosphoserine aminotransferase: serC.
Step 3: O-Phospho-L-serine <=> L-Serine. O-Phospho-L-serine + H2O <=> L-Serine + Orthophosphate (R00582, EC 3.1.3.3). Catalysed by phosphoserine phosphatase: BN1208_0409.

[C10-C20 isoprenoid biosynthesis, bacteria (module M00364, partly present)]
Step 1: Dimethylallyl diphosphate + Isopentenyl diphosphate <=> Geranyl diphosphate. Dimethylallyl diphosphate + Isopentenyl diphosphate <=> Diphosphate + Geranyl diphosphate (R01658, EC 2.5.1.1). Catalysed by farnesyl diphosphate synthase: ispA (BN1208_0370).
Step 2: Geranyl diphosphate + Isopentenyl diphosphate <=> trans,trans-Farnesyl diphosphate. Geranyl diphosphate + Isopentenyl diphosphate <=> Diphosphate + trans,trans-Farnesyl diphosphate (R02003, EC 2.5.1.10). Catalysed by farnesyl diphosphate synthase: ispA.
Step 3: trans,trans-Farnesyl diphosphate + Isopentenyl diphosphate <=> Geranylgeranyl diphosphate. Reaction R02061. No gene is listed for this step.

[Polyamine biosynthesis, arginine => agmatine => putrescine => spermidine (module M00133, partly present)]
Step 1: L-Arginine <=> Agmatine. L-Arginine <=> Agmatine + CO2 (R00566, EC 4.1.1.19). Catalysed by arginine decarboxylase: BN1208_0647.
Step 2: Agmatine <=> Putrescine. Reaction R01157. No gene is listed for this step.
Step 3: New starting compound: S-Adenosyl-L-methionine <=> S-Adenosylmethioninamine. Reaction R00178. No gene is listed for this step.
Step 4: S-Adenosylmethioninamine + Putrescine <=> Spermidine. S-Adenosylmethioninamine + Putrescine <=> 5'-Methylthioadenosine + Spermidine (R01920, EC 2.5.1.16). Catalysed by spermidine synthase: BN1208_0960.

[UDP-Glc biosynthesis, Glc => UDP-Glc (module M00549, partly present)]
Step 1: alpha-D-Glucose <=> alpha-D-Glucose 6-phosphate. Reaction R01786 or R02189. No gene is listed for this step.
Step 2: alpha-D-Glucose 6-phosphate <=> D-Glucose 1-phosphate. D-Glucose 1-phosphate <=> alpha-D-Glucose 6-phosphate (R00959, EC 5.4.2.2). Catalysed by phosphomannomutase / phosphoglucomutase: pgm.
Step 3: D-Glucose 1-phosphate <=> UDP-glucose. UTP + D-Glucose 1-phosphate <=> Diphosphate + UDP-glucose (R00289, EC 2.7.7.9). Catalysed by UTP--glucose-1-phosphate uridylyltransferase: gtaB (BN1208_0738).

[Guanine ribonucleotide degradation, GMP => Urate (module M00959, partly present)]
Step 1: GMP <=> Guanosine. GMP + H2O <=> Guanosine + Orthophosphate (R01227, EC 3.1.3.5). Catalysed by 5'/3'-nucleotidase: surE.
Step 2: Guanosine <=> Guanine. Guanosine + Orthophosphate <=> Guanine + alpha-D-Ribose 1-phosphate (R02147, EC 2.4.2.1). Catalysed by purine-nucleoside/S-methyl-5'-thioadenosine phosphorylase / adenosine deaminase: yfiH; purine/pyrimidine-nucleoside phosphorylase: BN1208_0696.
Step 3: Guanine <=> Xanthine. Reaction R01676. No gene is listed for this step.
Step 4: Xanthine <=> Urate. Reaction R02103 or R02107. No gene is listed for this step.

[Zeaxanthin biosynthesis, lycopene => beta-carotene => zeaxanthin (module M01045, partly present)]
Step 1: Lycopene <=> gamma-Carotene (R05341, EC 5.5.1.19). Catalysed by lycopene beta-cyclase: BN1208_0601.
Step 2: gamma-Carotene <=> beta-Carotene (R03824, EC 5.5.1.19). Catalysed by lycopene beta-cyclase: BN1208_0601.
Step 3: beta-Carotene => beta-Cryptoxanthin. Reaction R07558. No gene is listed for this step.
Step 4: beta-Cryptoxanthin => Zeaxanthin. Reaction R07559. No gene is listed for this step.

[GDP-D-Rha biosynthesis, GDP-Man => GDP-D-Rha (module M01018, partly present)]
Step 1: GDP-mannose <=> GDP-4-dehydro-6-deoxy-D-mannose. Reaction R00888. No gene is listed for this step.
Step 2: GDP-4-dehydro-6-deoxy-D-mannose <=> GDP-6-deoxy-D-mannose. GDP-6-deoxy-D-mannose + NAD+ <=> GDP-4-dehydro-6-deoxy-D-mannose + NADH + H+ (R03397, EC 1.1.1.281). Catalysed by GDP-4-dehydro-6-deoxy-D-mannose reductase: wcbK (BN1208_0921). Alternatively: GDP-6-deoxy-D-mannose + NADP+ <=> GDP-4-dehydro-6-deoxy-D-mannose + NADPH + H+ (R03399, EC 1.1.1.281). Catalysed by GDP-4-dehydro-6-deoxy-D-mannose reductase: wcbK.

[Further reactions]
- 2-Hydroxymuconate <=> gamma-Oxalocrotonate (R03966, EC 5.3.2.6). Catalysed by 4-oxalocrotonate tautomerase: BN1208_0452.
- 2-Hydroxy-5-methyl-cis,cis-muconate <=> 2-Oxo-5-methyl-cis-muconate (R05389, EC 5.3.2.6). Catalysed by 4-oxalocrotonate tautomerase: BN1208_0452.
- Pyruvate <=> Phosphoenolpyruvate. ATP + Pyruvate + H2O <=> AMP + Phosphoenolpyruvate + Orthophosphate (R00199, EC 2.7.9.2). Catalysed by pyruvate, water dikinase: ppsA (BN1208_0847).
- Pyruvate <=> Oxaloacetate. ATP + Pyruvate + HCO3- <=> ADP + Orthophosphate + Oxaloacetate (R00344, EC 6.4.1.1). Catalysed by pyruvate carboxylase subunit A: cfiB (BN1208_0781); pyruvate carboxylase subunit B: pycB (BN1208_0780).
- 2-Oxoglutarate <=> L-Glutamate. L-Glutamate + NADP+ + H2O <=> 2-Oxoglutarate + Ammonia + NADPH + H+ (R00248, EC 1.4.1.13). Catalysed by glutamate synthase (NADPH) large chain: gltB (BN1208_1372); glutamate synthase (NADPH) small chain: gltD (BN1208_1371).
- 5'-Methylthioadenosine <=> S-Methyl-5-thio-D-ribose 1-phosphate. 5'-Methylthioadenosine + Orthophosphate <=> Adenine + S-Methyl-5-thio-D-ribose 1-phosphate (R01402, EC 2.4.2.28). Catalysed by purine-nucleoside/S-methyl-5'-thioadenosine phosphorylase / adenosine deaminase: yfiH.
- 2-Phosphoglycolate <=> Glycolate. 2-Phosphoglycolate + H2O <=> Glycolate + Orthophosphate (R01334, EC 3.1.3.18). Catalysed by phosphoglycolate phosphatase: BN1208_0819.
- Glycine <=> Ammonia. Glycine + Tetrahydrofolate + NAD+ <=> 5,10-Methylenetetrahydrofolate + Ammonia + CO2 + NADH + H+ (R01221, EC 1.4.1.27). Catalysed by dihydrolipoyl dehydrogenase: BN1208_0977; glycine cleavage system H protein: gcvH (BN1208_0158).
- Uridine <=> alpha-D-Ribose 1-phosphate. Uridine + Orthophosphate <=> Uracil + alpha-D-Ribose 1-phosphate (R01876, EC 2.4.2.2). Catalysed by purine/pyrimidine-nucleoside phosphorylase: BN1208_0696.
- Demethylmenaquinol <=> Menaquinol. Demethylmenaquinol + S-Adenosyl-L-methionine <=> Menaquinol + S-Adenosyl-L-homocysteine (R09736, EC 2.1.1.163). Catalysed by demethylmenaquinone methyltransferase / 2-methoxy-6-polyprenyl-1,4-benzoquinol methylase: ubiE.
- Cob(II)yrinate a,c diamide <=> Adenosyl cobyrinate a,c diamide. 2 ATP + 2 Cob(II)yrinate a,c diamide + [Reduced NADPH---hemoprotein reductase] <=> 2 Triphosphate + 2 Adenosyl cobyrinate a,c diamide + [Oxidized NADPH---hemoprotein reductase] (R12184, EC 2.5.1.17). Catalysed by cob(I)alamin adenosyltransferase: yvqK (BN1208_1102).
- Coproporphyrin III <=> Fe-coproporphyrin III. Fe-coproporphyrin III + 2 H+ <=> Coproporphyrin III + Fe2+ (R11329, EC 4.99.1.9). Catalysed by protoporphyrin/coproporphyrin ferrochelatase: hemH.
- (Z)-But-2-ene-1,2,3-tricarboxylate <=> (2S,3R)-3-Hydroxybutane-1,2,3-tricarboxylate. (2S,3R)-3-Hydroxybutane-1,2,3-tricarboxylate <=> (Z)-But-2-ene-1,2,3-tricarboxylate + H2O (R04425, EC 4.2.1.99). Catalysed by aconitate hydratase 2 / 2-methylisocitrate dehydratase: acnB.
- L-Leucine <=> 4-Methyl-2-oxopentanoate. L-Leucine + 2-Oxoglutarate <=> 4-Methyl-2-oxopentanoate + L-Glutamate (R01090, EC 2.6.1.42). Catalysed by branched-chain amino acid aminotransferase: ilvE.
- GDP-mannose <=> GDP-L-galactose (R00889, EC 5.1.3.18). Catalysed by GDP-D-mannose 3', 5'-epimerase: BN1208_0912.
- Oxaloacetate <=> L-Aspartate. L-Aspartate + 2-Oxoglutarate <=> Oxaloacetate + L-Glutamate (R00355, EC 2.6.1.1). Catalysed by aspartate aminotransferase: aspC.
- Pyruvate <=> L-Alanine. L-Alanine + 2-Oxoglutarate <=> Pyruvate + L-Glutamate (R00258, EC 2.6.1.2). Catalysed by alanine-synthesizing transaminase: yfbQ (BN1208_0642).
- Anthraniloyl-CoA <=> 2-Methylquinolin-4-ol. Anthraniloyl-CoA + 2 Malonyl-CoA <=> 2-Methylquinolin-4-ol + 3 CO2 + 3 CoA (R12049, EC 2.3.1.-). Catalysed by acyl carrier protein: acpP (BN1208_0788).
- Indoleglycerol phosphate <=> Indole. Indoleglycerol phosphate <=> Indole + D-Glyceraldehyde 3-phosphate (R02340, EC 4.2.1.20). Catalysed by tryptophan synthase alpha chain: trpA; tryptophan synthase beta chain: trpB.
- Acetate <=> Acetyl-CoA. ATP + Acetate + CoA <=> AMP + Diphosphate + Acetyl-CoA (R00235, EC 6.2.1.1). Catalysed by acetyl-CoA synthetase: acsA (BN1208_0687).
- L-Gulonate <=> L-Gulono-1,4-lactone. L-Gulono-1,4-lactone + H2O <=> L-Gulonate (R02933, EC 3.1.1.17). Catalysed by gluconolactonase: BN1208_0411.
- 5,10-Methylenetetrahydrofolate <=> 5-Methyltetrahydrofolate. 5-Methyltetrahydrofolate + NAD+ <=> 5,10-Methylenetetrahydrofolate + NADH + H+ (R07168, EC 1.5.1.54). Catalysed by methylenetetrahydrofolate reductase (NADH): metF (BN1208_0111).
- L-Threonine <=> 2-Oxobutanoate. L-Threonine <=> 2-Oxobutanoate + Ammonia (R00996, EC 4.3.1.19). Catalysed by threonine dehydratase: ilvA (BN1208_0101).
- 7,8-Dihydroneopterin 3'-triphosphate <=> 6-Pyruvoyltetrahydropterin. 7,8-Dihydroneopterin 3'-triphosphate <=> 6-Pyruvoyltetrahydropterin + Triphosphate (R04286, EC 4.2.3.12). Catalysed by 6-pyruvoyltetrahydropterin/6-carboxytetrahydropterin synthase: BN1208_0825.
- L-Serine <=> O-Acetyl-L-serine. L-Serine + Acetyl-CoA <=> O-Acetyl-L-serine + CoA (R00586, EC 2.3.1.30). Catalysed by serine O-acetyltransferase: cysE (BN1208_1001).
- Ammonia <=> L-Glutamine. ATP + L-Glutamate + Ammonia <=> ADP + Orthophosphate + L-Glutamine (R00253, EC 6.3.1.2). Catalysed by glutamine synthetase: glnA (BN1208_1265).
- L-Serine <=> Pyruvate. L-Serine <=> Pyruvate + Ammonia (R00220, EC 4.3.1.19). Catalysed by threonine dehydratase: ilvA.
- 8-Amino-7-(carboxyamino)nonanoate <=> Dethiobiotin. 8-Amino-7-(carboxyamino)nonanoate + ATP <=> Dethiobiotin + ADP + Orthophosphate (R12934, EC 6.3.3.3). Catalysed by dethiobiotin synthetase: bioD.
- CDP-4-dehydro-6-deoxy-D-glucose <=> CDP-4-dehydro-3,6-dideoxy-D-glucose. CDP-4-dehydro-3,6-dideoxy-D-glucose + NAD+ + H2O <=> CDP-4-dehydro-6-deoxy-D-glucose + NADH + H+ (R03391, EC 1.17.1.1). Catalysed by CDP-4-dehydro-6-deoxyglucose reductase, E3: ubiB (BN1208_0013).
- CDP-4-dehydro-6-deoxy-D-glucose <=> CDP-4-dehydro-3,6-dideoxy-D-glucose. CDP-4-dehydro-3,6-dideoxy-D-glucose + NADP+ + H2O <=> CDP-4-dehydro-6-deoxy-D-glucose + NADPH + H+ (R03392, EC 1.17.1.1). Catalysed by CDP-4-dehydro-6-deoxyglucose reductase, E3: ubiB.
- 1D-myo-Inositol 3-phosphate <=> myo-Inositol. 1D-myo-Inositol 3-phosphate + H2O <=> myo-Inositol + Orthophosphate (R01187, EC 3.1.3.25). Catalysed by myo-inositol-1(or 4)-monophosphatase: suhB (BN1208_0999).
- Sulfate <=> Adenylyl sulfate. ATP + Sulfate <=> Diphosphate + Adenylyl sulfate (R00529, EC 2.7.7.4). Catalysed by sulfate adenylyltransferase subunit 1: cysN (BN1208_0726); sulfate adenylyltransferase subunit 2: cysD (BN1208_0727).
- 3'-Phosphoadenylyl sulfate <=> Sulfite. Thioredoxin + 3'-Phosphoadenylyl sulfate <=> Thioredoxin disulfide + Sulfite + Adenosine 3',5'-bisphosphate (R02021, EC 1.8.4.8). Catalysed by phosphoadenosine phosphosulfate reductase: cysH (BN1208_0728).
- Sulfite <=> Hydrogen sulfide. Hydrogen sulfide + 3 NADP+ + 3 H2O <=> Sulfite + 3 NADPH + 3 H+ (R00858, EC 1.8.1.2). Catalysed by sulfite reductase (NADPH) hemoprotein beta-component: cysI (BN1208_0730).
- Dihydrolipoylprotein <=> Lipoylprotein. Dihydrolipoylprotein + NAD+ <=> Lipoylprotein + NADH + H+ (R03815, EC 1.8.1.4). Catalysed by dihydrolipoyl dehydrogenase: BN1208_0977.
- UDP-alpha-D-galactose <=> UDP-glucose. UDP-glucose <=> UDP-alpha-D-galactose (R00291, EC 5.1.3.2). Catalysed by UDP-glucose 4-epimerase: BN1208_0906.
- 1-Acyl-sn-glycerol 3-phosphate <=> Phosphatidate. Phosphatidate + CoA <=> 1-Acyl-sn-glycerol 3-phosphate + Acyl-CoA (R02241, EC 2.3.1.51). Catalysed by 1-acyl-sn-glycerol-3-phosphate acyltransferase: BN1208_0077, BN1208_1014, BN1208_1097.
- (S)-1-Pyrroline-5-carboxylate <=> L-Proline. L-Proline + NAD+ <=> (S)-1-Pyrroline-5-carboxylate + NADH + H+ (R01248, EC 1.5.1.2). Catalysed by pyrroline-5-carboxylate reductase: BN1208_0383.
- delta-Carotene <=> alpha-Carotene (R06962, EC 5.5.1.19). Catalysed by lycopene beta-cyclase: BN1208_0601.
- Prephenate <=> Phenylpyruvate. Prephenate <=> Phenylpyruvate + H2O + CO2 (R01373, EC 4.2.1.51). Catalysed by chorismate mutase / prephenate dehydratase: pheA.
- Phenylpyruvate <=> L-Phenylalanine. L-Phenylalanine + 2-Oxoglutarate <=> Phenylpyruvate + L-Glutamate (R00694, EC 2.6.1.1, 2.6.1.9). Catalysed by aspartate aminotransferase: aspC; histidinol-phosphate aminotransferase: hisC.
- L-Arogenate <=> L-Phenylalanine. L-Arogenate <=> L-Phenylalanine + H2O + CO2 (R00691, EC 4.2.1.51). Catalysed by chorismate mutase / prephenate dehydratase: pheA.
- Methanol <=> Formaldehyde. Methanol + 2 Ferricytochrome cL <=> Formaldehyde + 2 Ferrocytochrome cL + 2 H+ (R01146, EC 1.1.2.10). Catalysed by lanthanide-dependent methanol dehydrogenase: xoxF (BN1208_1208).
- D-Glucose 1-phosphate <=> D-Glucose 6-phosphate (R08639, EC 5.4.2.2). Catalysed by phosphomannomutase / phosphoglucomutase: pgm.
- GDP-4-dehydro-6-deoxy-D-mannose <=> GDP-L-fucose. GDP-L-fucose + NADP+ <=> GDP-4-dehydro-6-deoxy-D-mannose + NADPH + H+ (R05692, EC 1.1.1.271). Catalysed by GDP-L-fucose synthase: BN1208_0917, BN1208_0926.
- Ubiquinone + NADH + H+ => Ubiquinol + NAD+. Ubiquinone + NADH + H+ + 4 H+ <=> Ubiquinol + NAD+ + 4 H+ (R11945, EC 7.1.1.2). Catalysed by NADH-quinone oxidoreductase subunit A: nuoA (BN1208_0460); NADH-quinone oxidoreductase subunit B: nuoB (BN1208_0461); NADH-quinone oxidoreductase subunit C: nuoC (BN1208_0462); NADH-quinone oxidoreductase subunit D: nuoD (BN1208_0463); NADH-quinone oxidoreductase subunit E: BN1208_0464; NADH-quinone oxidoreductase subunit F: nuoF (BN1208_0465); NADH-quinone oxidoreductase subunit G: BN1208_0466; NADH-quinone oxidoreductase subunit H: nuoH (BN1208_0467); NADH-quinone oxidoreductase subunit I: nuoI (BN1208_0468); NADH-quinone oxidoreductase subunit J: nqo (BN1208_0469); NADH-quinone oxidoreductase subunit K: nuoK (BN1208_0470); NADH-quinone oxidoreductase subunit L: nuoL (BN1208_0471); NADH-quinone oxidoreductase subunit M: nuoM (BN1208_0472); NADH-quinone oxidoreductase subunit N: nuoN (BN1208_0473).
- D-Ribose 5-phosphate <=> 5-Phospho-alpha-D-ribose 1-diphosphate. ATP + D-Ribose 5-phosphate <=> AMP + 5-Phospho-alpha-D-ribose 1-diphosphate (R01049, EC 2.7.6.1). Catalysed by ribose-phosphate pyrophosphokinase: prs (BN1208_1079).
- Thiosulfate <=> Sulfate. Thiosulfate + 5 H2O + 8 Ferricytochrome c <=> 2 Sulfate + 8 Ferrocytochrome c + 10 H+ (R10151). Catalysed by sulfur-oxidizing protein SoxY: BN1208_1220.
- 2-Oxoadipate <=> Glutaryl-CoA. 2-Oxoadipate + CoA + NAD+ <=> Glutaryl-CoA + CO2 + NADH + H+ (R01933, EC 1.2.1.-). Catalysed by dihydrolipoyl dehydrogenase: BN1208_0977.
- Malonyl-[acyl-carrier protein] + Hexadecanoyl-[acp] <=> 3-Oxostearoyl-[acp]. Hexadecanoyl-[acp] + Malonyl-[acyl-carrier protein] <=> 3-Oxostearoyl-[acp] + Acyl-carrier protein + CO2 (R07762, EC 2.3.1.179, 2.3.1.41). Catalysed by 3-oxoacyl-[acyl-carrier-protein] synthase I: fabB; 3-oxoacyl-[acyl-carrier-protein] synthase II: fabF.
- 3-Oxostearoyl-[acp] <=> (3R)-3-Hydroxyoctadecanoyl-[acyl-carrier protein]. 3-Oxostearoyl-[acp] + NADPH + H+ <=> (3R)-3-Hydroxyoctadecanoyl-[acyl-carrier protein] + NADP+ (R07763, EC 1.1.1.100). Catalysed by 3-oxoacyl-[acyl-carrier protein] reductase: fabG, BN1208_0923.
- (3R)-3-Hydroxyoctadecanoyl-[acyl-carrier protein] <=> (2E)-Octadecenoyl-[acp]. (3R)-3-Hydroxyoctadecanoyl-[acyl-carrier protein] <=> (2E)-Octadecenoyl-[acp] + H2O (R07764, EC 2.3.1.-, 4.2.1.-). Catalysed by 3-hydroxyacyl-[acyl-carrier-protein] dehydratase: fabZ.
- (2E)-Octadecenoyl-[acp] <=> Octadecanoyl-[acyl-carrier protein]. (2E)-Octadecenoyl-[acp] + NADH + H+ <=> Octadecanoyl-[acyl-carrier protein] + NAD+ (R07765, EC 1.3.1.9). Catalysed by enoyl-[acyl-carrier protein] reductase I: fabI.
- CoA <=> Acyl-carrier protein. CoA + Apo-[acyl-carrier protein] <=> Adenosine 3',5'-bisphosphate + Acyl-carrier protein (R01625, EC 2.7.8.7). Catalysed by holo-[acyl-carrier protein] synthase: acpS (BN1208_0985).
- 2,5-Dichloro-4-oxohex-2-enedioate <=> 2,5-Dichloro-carboxymethylenebut-2-en-4-olide. 2,5-Dichloro-carboxymethylenebut-2-en-4-olide + H2O <=> 2,5-Dichloro-4-oxohex-2-enedioate (R06835, EC 3.1.1.45). Catalysed by carboxymethylenebutenolidase: BN1208_1344.
- L-Glutamate <=> L-Glutamine. L-Glutamine + H2O <=> L-Glutamate + Ammonia (R00256, EC 6.3.5.5). Catalysed by carbamoyl-phosphate synthase large subunit: carB; carbamoyl-phosphate synthase small subunit: carA.
- L-Glutamate <=> D-Glutamate (R00260, EC 5.1.1.3). Catalysed by glutamate racemase: murI (BN1208_1101).
- 2-Oxoglutarate <=> L-Glutamate. 2 L-Glutamate + NADP+ <=> L-Glutamine + 2-Oxoglutarate + NADPH + H+ (R00114, EC 1.4.1.13). Catalysed by glutamate synthase (NADPH) large chain: gltB; glutamate synthase (NADPH) small chain: gltD.
- (4R)-4-Hydroxy-2-oxoglutarate <=> L-erythro-4-Hydroxyglutamate. L-erythro-4-Hydroxyglutamate + 2-Oxoglutarate <=> (4R)-4-Hydroxy-2-oxoglutarate + L-Glutamate (R05052, EC 2.6.1.1). Catalysed by aspartate aminotransferase: aspC.
- Glycine <=> L-2-Amino-3-oxobutanoic acid. Acetyl-CoA + Glycine <=> CoA + L-2-Amino-3-oxobutanoic acid (R00371, EC 2.3.1.29). Catalysed by glycine C-acetyltransferase: kbl (BN1208_0580).
- L-Threonine <=> L-2-Amino-3-oxobutanoic acid. L-Threonine + NAD+ <=> L-2-Amino-3-oxobutanoic acid + NADH + H+ (R01465, EC 1.1.1.103). Catalysed by threonine 3-dehydrogenase: tdh (BN1208_0579).
- Acetate <=> Acetyl adenylate. ATP + Acetate <=> Diphosphate + Acetyl adenylate (R00316, EC 6.2.1.1). Catalysed by acetyl-CoA synthetase: acsA.
- Acetyl adenylate <=> Acetyl-CoA. Acetyl adenylate + CoA <=> AMP + Acetyl-CoA (R00236, EC 6.2.1.1). Catalysed by acetyl-CoA synthetase: acsA.
- Acetaldehyde <=> Acetate. Acetaldehyde + NADP+ + H2O <=> Acetate + NADPH + H+ (R00711, EC 1.2.1.-). Catalysed by aldehyde dehydrogenase: aldB (BN1208_0869).
- alpha-D-Ribose 1,2-cyclic phosphate 5-phosphate <=> D-Ribose 1,5-bisphosphate. alpha-D-Ribose 1,2-cyclic phosphate 5-phosphate + H2O <=> D-Ribose 1,5-bisphosphate (R10205, EC 3.1.4.55). Catalysed by phosphoribosyl 1,2-cyclic phosphate phosphodiesterase: BN1208_0795.
- Pyruvate <=> Acetyl-CoA. Pyruvate + CoA + NAD+ <=> Acetyl-CoA + CO2 + NADH + H+ (R00209, EC 1.2.1.104). Catalysed by pyruvate dehydrogenase E1 component: aceE (BN1208_0975); dihydrolipoyl dehydrogenase: BN1208_0977; pyruvate dehydrogenase E2 component (dihydrolipoyllysine-residue acetyltransferase): pdhB (BN1208_0976).
- Pyruvate <=> L-Cysteine. L-Cysteine + H2O <=> Hydrogen sulfide + Pyruvate + Ammonia (R00782, EC 4.4.1.13). Catalysed by cysteine-S-conjugate beta-lyase: BN1208_0584.
- L-Cystine <=> Thiocysteine. L-Cystine + H2O <=> Pyruvate + Ammonia + Thiocysteine (R02408, EC 4.4.1.13). Catalysed by cysteine-S-conjugate beta-lyase: BN1208_0584.
- L-Cysteate <=> 3-Sulfopyruvate. L-Cysteate + 2-Oxoglutarate <=> 3-Sulfopyruvate + L-Glutamate (R02433, EC 2.6.1.1). Catalysed by aspartate aminotransferase: aspC.
- D-Alanine <=> D-Alanyl-D-alanine. ATP + 2 D-Alanine <=> ADP + Orthophosphate + D-Alanyl-D-alanine (R01150, EC 6.3.2.4). Catalysed by D-alanine-D-alanine ligase: ddlB (BN1208_1169).
- 3-Sulfinylpyruvate <=> 3-Sulfino-L-alanine. 3-Sulfino-L-alanine + 2-Oxoglutarate <=> 3-Sulfinylpyruvate + L-Glutamate (R02619, EC 2.6.1.1). Catalysed by aspartate aminotransferase: aspC.
- L-Cysteine + [Enzyme]-cysteine <=> [Enzyme]-S-sulfanylcysteine. [Enzyme]-cysteine + L-Cysteine <=> [Enzyme]-S-sulfanylcysteine + L-Alanine (R07460, EC 2.8.1.7). Catalysed by cysteine desulfurase: BN1208_1003, iscS (BN1208_1004).
- Mercaptopyruvate <=> L-Cysteine. L-Cysteine + 2-Oxoglutarate <=> Mercaptopyruvate + Glutamate (R00896, EC 2.6.1.1). Catalysed by aspartate aminotransferase: aspC.
- Oxaloacetate <=> L-Aspartate. L-Aspartate + H2O + Oxygen <=> Oxaloacetate + Ammonia + Hydrogen peroxide (R00357, EC 1.4.3.16). Catalysed by L-aspartate oxidase: nadB.
- 2-Oxoglutarate <=> Succinyl-CoA. 2-Oxoglutarate + CoA + NAD+ <=> Succinyl-CoA + CO2 + NADH + H+ (R08549, EC 1.2.1.105). Catalysed by dihydrolipoyl dehydrogenase: BN1208_0977.
- 5'-Methylthioadenosine <=> 5'-S-Methyl-5'-thioinosine. 5'-Methylthioadenosine + H2O <=> 5'-S-Methyl-5'-thioinosine + Ammonia (R09660, EC 3.5.4.31). Catalysed by 5-methylthioadenosine/S-adenosylhomocysteine deaminase: mtaD (BN1208_0876).
- 5'-S-Methyl-5'-thioinosine <=> S-Methyl-5-thio-D-ribose 1-phosphate. 5'-S-Methyl-5'-thioinosine + Orthophosphate <=> Hypoxanthine + S-Methyl-5-thio-D-ribose 1-phosphate (R09668, EC 2.4.2.44). Catalysed by 5'-methylthioinosine phosphorylase: BN1208_0756.
- Itaconate <=> Itaconyl-CoA. ATP + Itaconate + CoA <=> ADP + Orthophosphate + Itaconyl-CoA (R02404, EC 6.2.1.5). Catalysed by succinyl-CoA synthetase alpha subunit: sucD; succinyl-CoA synthetase beta subunit: sucC.
- GTP <=> Guanosine 3'-diphosphate 5'-triphosphate. ATP + GTP <=> AMP + Guanosine 3'-diphosphate 5'-triphosphate (R00429, EC 2.7.6.5). Catalysed by GTP diphosphokinase / guanosine-3',5'-bis(diphosphate) 3'-diphosphatase: spoT (BN1208_0044).
- Guanosine 3'-diphosphate 5'-triphosphate <=> Guanosine 3',5'-bis(diphosphate). Guanosine 3'-diphosphate 5'-triphosphate + H2O <=> Guanosine 3',5'-bis(diphosphate) + Orthophosphate (R03409, EC 3.6.1.11, 3.6.1.40). Catalysed by exopolyphosphatase / guanosine-5'-triphosphate,3'-diphosphate pyrophosphatase: BN1208_1011.
- Guanosine 3',5'-bis(diphosphate) <=> GDP. Guanosine 3',5'-bis(diphosphate) + H2O <=> GDP + Diphosphate (R00336, EC 3.1.7.2). Catalysed by GTP diphosphokinase / guanosine-3',5'-bis(diphosphate) 3'-diphosphatase: spoT.
- Guanine <=> GMP. GMP + Diphosphate <=> Guanine + 5-Phospho-alpha-D-ribose 1-diphosphate (R01229, EC 2.4.2.8). Catalysed by hypoxanthine phosphoribosyltransferase: BN1208_0739.
- Xanthine <=> Xanthosine 5'-phosphate. Xanthosine 5'-phosphate + Diphosphate <=> Xanthine + 5-Phospho-alpha-D-ribose 1-diphosphate (R02142, EC 2.4.2.8). Catalysed by hypoxanthine phosphoribosyltransferase: BN1208_0739.
- Xanthosine 5'-phosphate <=> Xanthosine. Xanthosine 5'-phosphate + H2O <=> Xanthosine + Orthophosphate (R02719, EC 3.1.3.5). Catalysed by 5'/3'-nucleotidase: surE.
- Xanthosine <=> Xanthine. Xanthosine + Orthophosphate <=> Xanthine + alpha-D-Ribose 1-phosphate (R02297, EC 2.4.2.1). Catalysed by purine/pyrimidine-nucleoside phosphorylase: BN1208_0696.
- dGTP <=> dGMP. dGTP + H2O <=> dGMP + Diphosphate (R01855, EC 3.6.1.-). Catalysed by XTP/dITP diphosphohydrolase: yggV (BN1208_0039).
- dGTP <=> Deoxyguanosine. dGTP + H2O <=> Deoxyguanosine + Triphosphate (R01856, EC 3.1.5.1). Catalysed by dGTPase: BN1208_1283.
- Deoxyguanosine <=> dGMP. dGMP + H2O <=> Deoxyguanosine + Orthophosphate (R01968, EC 3.1.3.5). Catalysed by 5'/3'-nucleotidase: surE.
- Dihydrofolate <=> Folate. Dihydrofolate + NAD+ <=> Folate + NADH + H+ (R02235, EC 1.5.1.3). Catalysed by dihydrofolate reductase: dfrA.
- Folate <=> Tetrahydrofolate. Tetrahydrofolate + 2 NAD+ <=> Folate + 2 NADH + 2 H+ (R00937, EC 1.5.1.3). Catalysed by dihydrofolate reductase: dfrA.
- Tetrahydrofolate <=> 10-Formyltetrahydrofolate. 10-Formyltetrahydrofolate + H2O <=> Formate + Tetrahydrofolate (R00944, EC 3.5.1.10). Catalysed by formyltetrahydrofolate deformylase: purU (BN1208_1325).
- Folinic acid <=> 5,10-Methenyltetrahydrofolate. ATP + Folinic acid + H+ <=> ADP + Orthophosphate + 5,10-Methenyltetrahydrofolate (R02301, EC 6.3.3.2). Catalysed by 5-formyltetrahydrofolate cyclo-ligase: BN1208_0090.
- Tetrahydrofolate <=> 10-Formyltetrahydrofolate. L-Methionyl-tRNA + 10-Formyltetrahydrofolate <=> Tetrahydrofolate + N-Formylmethionyl-tRNA (R03940, EC 2.1.2.9). Catalysed by methionyl-tRNA formyltransferase: fmt (BN1208_0114).
- Folate <=> Tetrahydrofolate. Tetrahydrofolate + 2 NADP+ <=> Folate + 2 NADPH + 2 H+ (R00940, EC 1.5.1.3). Catalysed by dihydrofolate reductase: dfrA.
- Dihydrofolate <=> Folate. Dihydrofolate + NADP+ <=> Folate + NADPH + H+ (R02236, EC 1.5.1.3). Catalysed by dihydrofolate reductase: dfrA.
- L-Methionine <=> Methanethiol. O-Acetyl-L-homoserine + Methanethiol <=> L-Methionine + Acetate (R00651, EC 2.5.1.49). Catalysed by O-acetylhomoserine (thiol)-lyase: BN1208_0759.
- P1,P4-Bis(5'-adenosyl)tetraphosphate <=> ADP. P1,P4-Bis(5'-adenosyl)tetraphosphate + H2O <=> 2 ADP (R00125, EC 3.6.1.41). Catalysed by bis(5'-nucleosyl)-tetraphosphatase (symmetrical): apaH (BN1208_0296).
- AMP <=> Adenosine. ATP + Adenosine <=> ADP + AMP (R00185, EC 2.7.1.20). Catalysed by adenosine kinase: BN1208_0297.
- Adenosine <=> Adenine. Adenosine + Orthophosphate <=> Adenine + alpha-D-Ribose 1-phosphate (R01561, EC 2.4.2.1). Catalysed by purine-nucleoside/S-methyl-5'-thioadenosine phosphorylase / adenosine deaminase: yfiH; purine/pyrimidine-nucleoside phosphorylase: BN1208_0696.
- dADP <=> dAMP. ATP + dAMP <=> ADP + dADP (R01547, EC 2.7.4.3). Catalysed by adenylate kinase: adk.
- dAMP <=> Deoxyadenosine. dAMP + H2O <=> Deoxyadenosine + Orthophosphate (R02088, EC 3.1.3.5). Catalysed by 5'/3'-nucleotidase: surE.
- Cob(I)yrinate a,c diamide <=> Adenosyl cobyrinate a,c diamide. Cob(I)yrinate a,c diamide + ATP <=> Adenosyl cobyrinate a,c diamide + Triphosphate (R05220, EC 2.5.1.17). Catalysed by cob(I)alamin adenosyltransferase: yvqK.
- IMP <=> Hypoxanthine. IMP + Diphosphate <=> Hypoxanthine + 5-Phospho-alpha-D-ribose 1-diphosphate (R01132, EC 2.4.2.8). Catalysed by hypoxanthine phosphoribosyltransferase: BN1208_0739.
